# Cardiolipin Biosynthesis CL(18:2(9Z,12Z)/22:5(7Z,10Z,13Z,16Z,19Z)/20:5(5Z,8Z,11Z,14Z,17Z)/18:1(9Z)) (SMP0296897)

Organism: Mus musculus
Category: Metabolite Pathway / Metabolic
Propagated by homology from SMP0218799

## Description
Cardiolipin (CL) is an important component of the inner mitochondrial membrane where it constitutes about 20% of the total lipid composition. It is essential for the optimal function of numerous enzymes that are involved in mitochondrial energy metabolism (Wikipedia). Cardiolipin biosynthesis occurs mainly in the mitochondria, but there also exists an alternative synthesis route for CDP-diacylglycerol that takes place in the endoplasmic reticulum. This second route may supplement this pathway. All membrane-localized enzymes are coloured dark green in the image. First, dihydroxyacetone phosphate (or glycerone phosphate) from glycolysis is used by the cytosolic enzyme glycerol-3-phosphate dehydrogenase [NAD(+)] to synthesize sn-glycerol 3-phosphate. Second, the mitochondrial outer membrane enzyme glycerol-3-phosphate acyltransferase esterifies an acyl-group to the sn-1 position of sn-glycerol 3-phosphate to form 1-acyl-sn-glycerol 3-phosphate (lysophosphatidic acid or LPA). Third, the enzyme 1-acyl-sn-glycerol-3-phosphate acyltransferase converts LPA into phosphatidic acid (PA or 1,2-diacyl-sn-glycerol 3-phosphate) by esterifying an acyl-group to the sn-2 position of the glycerol backbone. PA is then transferred to the inner mitochondrial membrane to continue cardiolipin synthesis. Fourth, magnesium-dependent phosphatidate cytidylyltransferase catalyzes the conversion of PA into CDP-diacylglycerol. Fifth, CDP-diacylglycerol--glycerol-3-phosphate 3-phosphatidyltransferase synthesizes phosphatidylglycerophosphate (PGP). Sixth, phosphatidylglycerophosphatase and protein-tyrosine phosphatase dephosphorylates PGP to form phosphatidylglycerol (PG). Last, cardiolipin synthase catalyzes the synthesis of cardiolipin by transferring a phosphatidyl group from a second CDP-diacylglycerol to PG. It requires a divalent metal cation cofactor.

## References
PMID 3027100, PMID 3755721, PMID 3015943